Pathway: Cysteine and methionine metabolism - Pseudomonas sp. HLS-6
KEGG pathway pshl00270
Organism: Pseudomonas sp. HLS-6
Derived from the reference map by orthology, which does not show that the pathway is active here.
Only part of this genome's gene assignments is listed here.
Class: Metabolism > Amino acid metabolism

Reactions
S-Methyl-5-thio-D-ribose 1-phosphate <=> S-Methyl-5-thio-D-ribulose 1-phosphate (R04420, EC 5.3.1.23). Catalysed by methylthioribose-1-phosphate isomerase: mtnA (CS390_18080).
